Cardiolipin Biosynthesis CL(22:6(4Z,7Z,10Z,13Z,16Z,19Z)/16:0/22:5(4Z,7Z,10Z,13Z,16Z)/20:2(11Z,14Z)) (SMP0234346)

Organism: Homo sapiens
Category: Metabolite Pathway / Metabolic

Description:
Cardiolipin (CL) is an important component of the inner mitochondrial membrane where it constitutes about 20% of the total lipid composition. It is essential for the optimal function of numerous enzymes that are involved in mitochondrial energy metabolism (Wikipedia). Cardiolipin biosynthesis occurs mainly in the mitochondria, but there also exists an alternative synthesis route for CDP-diacylglycerol that takes place in the endoplasmic reticulum. This second route may supplement this pathway. All membrane-localized enzymes are coloured dark green in the image. First, dihydroxyacetone phosphate (or glycerone phosphate) from glycolysis is used by the cytosolic enzyme glycerol-3-phosphate dehydrogenase [NAD(+)] to synthesize sn-glycerol 3-phosphate. Second, the mitochondrial outer membrane enzyme glycerol-3-phosphate acyltransferase esterifies an acyl-group to the sn-1 position of sn-glycerol 3-phosphate to form 1-acyl-sn-glycerol 3-phosphate (lysophosphatidic acid or LPA). Third, the enzyme 1-acyl-sn-glycerol-3-phosphate acyltransferase converts LPA into phosphatidic acid (PA or 1,2-diacyl-sn-glycerol 3-phosphate) by esterifying an acyl-group to the sn-2 position of the glycerol backbone. PA is then transferred to the inner mitochondrial membrane to continue cardiolipin synthesis. Fourth, magnesium-dependent phosphatidate cytidylyltransferase catalyzes the conversion of PA into CDP-diacylglycerol. Fifth, CDP-diacylglycerol--glycerol-3-phosphate 3-phosphatidyltransferase synthesizes phosphatidylglycerophosphate (PGP). Sixth, phosphatidylglycerophosphatase and protein-tyrosine phosphatase dephosphorylates PGP to form phosphatidylglycerol (PG). Last, cardiolipin synthase catalyzes the synthesis of cardiolipin by transferring a phosphatidyl group from a second CDP-diacylglycerol to PG. It requires a divalent metal cation cofactor.

Reactions among these elements:
1. Cytidine triphosphate + PA(22:6(4Z,7Z,10Z,13Z,16Z,19Z)/16:0) => Pyrophosphate + CDP-DG(22:6(4Z,7Z,10Z,13Z,16Z,19Z)/16:0); catalysed by Phosphatidate cytidylyltransferase 2 (CDS2)
2. Dihydroxyacetone phosphate + NADH => Glycerol 3-phosphate + NAD; catalysed by Glycerol-3-phosphate dehydrogenase [NAD(+)], cytoplasmic (GPD1)
3. CDP-DG(22:6(4Z,7Z,10Z,13Z,16Z,19Z)/16:0) + Glycerol 3-phosphate => PGP(22:6(4Z,7Z,10Z,13Z,16Z,19Z)/16:0) + Cytidine monophosphate; catalysed by CDP-diacylglycerol--glycerol-3-phosphate 3-phosphatidyltransferase, mitochondrial (PGS1)
4. Docosahexaenoyl-CoA + Glycerol 3-phosphate => Coenzyme A + LysoPA(22:6(4Z,7Z,10Z,13Z,16Z,19Z)/0:0); catalysed by Glycerol-3-phosphate acyltransferase (GPAM)

Proteins:
Glycerol-3-phosphate dehydrogenase [NAD(+)], cytoplasmic (GPD1, P21695); 1-Acyl-sn-glycerol-3-phosphate acyltransferase epsilon (AGPAT5, Q9NUQ2); Phosphatidate cytidylyltransferase 2 (CDS2, O95674); CDP-diacylglycerol--glycerol-3-phosphate 3-phosphatidyltransferase, mitochondrial (PGS1, Q32NB8); Phosphatidylglycerophosphatase and protein-tyrosine phosphatase 1 (PTPMT1, Q8WUK0); Cardiolipin synthase (CRLS1, Q9UJA2); Glycerol-3-phosphate acyltransferase

Genes in the diagram:
GPAM

Metabolites:
CDP-DG(22:6(4Z,7Z,10Z,13Z,16Z,19Z)/16:0); Coenzyme A; Cytidine monophosphate; Cytidine triphosphate; Dihydroxyacetone phosphate; Docosahexaenoyl-CoA; Glycerol 3-phosphate; Hydrogen Ion; LysoPA(22:6(4Z,7Z,10Z,13Z,16Z,19Z)/0:0); NAD; NADH; PA(22:6(4Z,7Z,10Z,13Z,16Z,19Z)/16:0); PG(16:0/16:0); PGP(22:6(4Z,7Z,10Z,13Z,16Z,19Z)/16:0); Phosphate; Pyrophosphate; Water

References:
PMID 16678169, PMID 21173190, PMID 22409430, PMID 16460752, PMID 24549054, PMID 7772607, PMID 14702039, PMID 17974005